One subsystem of Anaerotruncus_SEED_model (itsamit/BovineGut), a genome-scale metabolic model of an organism or community that the file does not name: 14 reactions and 15 genes.
The model file names no subsystems; reactions are grouped by the subsystem or pathway that their identifiers have in BiGG, VMH, KEGG or MetaCyc, so a group may be only a fragment of its pathway.

1. 5-Amino-2-oxopentanoate:2-oxoglutarate aminotransferase, EC 2.6.1.9
   2-Oxoglutarate + L-histidinol-phosphate <-> L-Glutamate + imidazole acetol-phosphate  (cytosol_0)
   Genes: (fig|6666666.1104744.peg.240) and unknown gene

2. N-Formyl-L-glutamate amidohydrolase, EC 3.5.1.68
   H2O + N-Formyl-L-glutamate <-> L-Glutamate + Formate  (cytosol_0)
   Genes: fig|6666666.1104744.peg.4072

3. N-Formimino-L-glutamate formiminohydrolase, EC 3.5.3.8
   L-Glutamate + Formamide -> H2O + N-Formimino-L-glutamate  (cytosol_0)
   Genes: fig|6666666.1104744.peg.297

4. 5-Formiminotetrahydrofolate:L-glutamate N-formiminotransferase, EC 2.1.2.5
   L-Glutamate + 5-Formiminotetrahydrofolate <-> Tetrahydrofolate + N-Formimino-L-glutamate  (cytosol_0)
   Genes: fig|6666666.1104744.peg.1967

5. N-Formyl-L-aspartate amidohydrolase, EC 3.5.1.15, 3.5.1.8
   H2O + N-Formyl-L-aspartate <-> L-Aspartate + Formate  (cytosol_0)
   Genes: fig|6666666.1104744.peg.2848

6. 1 5 phospho D ribosyl ATP diphosphate phospho alpha D ribosyl transferase, EC 2.4.2.17
   ATP + PRPP -> PPi + H+ + Phosphoribosyl-ATP  (cytosol_0)
   Genes: unknown gene and (fig|6666666.1104744.peg.2291)

7. Phosphoribosyl-ATP pyrophosphohydrolase, EC 3.6.1.31
   H2O + Phosphoribosyl-ATP -> PPi + 2 H+ + Phosphoribosyl-AMP  (cytosol_0)
   Genes: (fig|6666666.1104744.peg.2278) and (fig|6666666.1104744.peg.2277)

8. 1-(5-phospho-D-ribosyl)-AMP 1,6-hydrolase, EC 3.5.4.19
   H2O + Phosphoribosyl-AMP <-> phosphoribosylformiminoaicar-phosphate  (cytosol_0)
   Genes: (fig|6666666.1104744.peg.2277) and (fig|6666666.1104744.peg.2278)

9. N 5 Phospho D ribosylformimino 5 amino 1 5 phospho D ribosyl 4 imidazolecarboxamide ketol isomerase, EC 5.3.1.16
   H+ + phosphoribosylformiminoaicar-phosphate <-> phosphoribulosylformimino-AICAR-phosphate  (cytosol_0)
   Genes: fig|6666666.1104744.peg.3363

10. Imidazole-glycerol-3-phosphate synthase, EC 2.4.2.-, 4.1.3.-, 4.3.2.10
   L-Glutamine + phosphoribulosylformimino-AICAR-phosphate -> L-Glutamate + 2 H+ + D-erythro-imidazol-glycerol-phosphate + AICAR  (cytosol_0)
   Genes: (unknown gene and (fig|6666666.1104744.peg.2282)) or fig|6666666.1104744.peg.2850

11. D-erythro-1-(Imidazol-4-yl)glycerol 3-phosphate hydro-lyase, EC 4.2.1.19
   D-erythro-imidazol-glycerol-phosphate -> H2O + imidazole acetol-phosphate  (cytosol_0)
   Genes: fig|6666666.1104744.peg.2286 or fig|6666666.1104744.peg.2628

12. L-Histidinol-phosphate phosphohydrolase, EC 3.1.3.15
   H2O + L-histidinol-phosphate -> Phosphate + L-Histidinol  (cytosol_0)
   Genes: fig|6666666.1104744.peg.1804

13. L-Histidinol:NAD+ oxidoreductase, EC 1.1.1.23
   NAD + L-Histidinol <-> NADH + H+ + L-Histidinal  (cytosol_0)
   Genes: fig|6666666.1104744.peg.2289 or fig|6666666.1104744.peg.2289

14. L-Histidinal:NAD+ oxidoreductase, EC 1.1.1.23
   H2O + NAD + L-Histidinal -> NADH + 2 H+ + L-Histidine  (cytosol_0)
   Genes: fig|6666666.1104744.peg.2289 or fig|6666666.1104744.peg.2289

Genes: fig|6666666.1104744.peg.240, fig|6666666.1104744.peg.2291, fig|6666666.1104744.peg.1804, fig|6666666.1104744.peg.2289, fig|6666666.1104744.peg.4072, fig|6666666.1104744.peg.2277, fig|6666666.1104744.peg.2278, fig|6666666.1104744.peg.3363, fig|6666666.1104744.peg.2848, fig|6666666.1104744.peg.2282, fig|6666666.1104744.peg.2850, fig|6666666.1104744.peg.297, fig|6666666.1104744.peg.2286, fig|6666666.1104744.peg.2628, fig|6666666.1104744.peg.1967

Subsystem: Histidine metabolism